ecYeast9_PRESTO (HanhanXioyoge/ECOMAP): genome-scale metabolic model of Saccharomyces cerevisiae S288C
File ecYeast9_PRESTO.mat in the GitHub repository HanhanXioyoge/ECOMAP.

The model has 8221 reactions, 3976 metabolites and 1161 genes. Metabolites by compartment: cytoplasm 2042, mitochondrion 359, extracellular 289, endoplasmic reticulum membrane 240, lipid particle 145, mitochondrial membrane 145, peroxisome 137, endoplasmic reticulum 135, cell envelope 121, vacuolar membrane 86, nucleus 82, Golgi membrane 79, Golgi 61, vacuole 55.
The model file names no subsystems; reactions are grouped by the subsystem or pathway that their identifiers have in BiGG, VMH, KEGG or MetaCyc, so a group may be only a fragment of its pathway.

Subsystems (reactions, genes):
- Transport: 5260, 573
- Reactions with no subsystem: 2686, 666
- Exchange and demand reactions: 275, 0

Biomass reaction biomass pseudoreaction: 55.3 ATP + 55.3 H2O + lipid + protein + carbohydrate + RNA + DNA + cofactor + ion => 55.3 ADP + biomass + 55.3 H+ + 55.3 phosphate